Lactobacillus_casei_DSM_20011_=_JCM_1134_SEED_model (KayMug04/lcaseidsm20011-): Glycerolipid metabolism
Organism: Lacticaseibacillus casei DSM 20011 = JCM 1134 = ATCC 393
3 reactions and 5 genes.
The model file names no subsystems; reactions are grouped by the subsystem or pathway that their identifiers have in BiGG, VMH, KEGG or MetaCyc, so a group may be only a fragment of its pathway.

1. glycerol NAD plus 2 oxidoreductase (rxn00762_c0), EC 1.1.1.6
   NAD + Glycerol <=> NADH + H+ + Glycerone  (cytosol_0)
   Genes: fig|1423732.4.peg.537 or fig|1423732.4.peg.537

2. ATP:glycerol 3-phosphotransferase (rxn00615_c0), EC 2.7.1.30
   ATP + Glycerol <=> ADP + H+ + Glycerol-3-phosphate  (cytosol_0)
   Genes: fig|1423732.4.peg.1755 or fig|1423732.4.peg.2029

3. Glycerol:NAD+ oxidoreductase (rxn00763_c0), EC 1.1.1.-, 1.1.1.1, 1.1.1.21
   NAD + Glycerol <=> NADH + H+ + D-Glyceraldehyde  (cytosol_0)
   Genes: fig|1423732.4.peg.1445 or fig|1423732.4.peg.441

Genes: fig|1423732.4.peg.537, fig|1423732.4.peg.1755, fig|1423732.4.peg.2029, fig|1423732.4.peg.1445, fig|1423732.4.peg.441